Glutamate metabolism in Escherichia coli KTE191
Subsystem of AGORA2 Escherichia coli KTE191, a genome-scale metabolic model of Escherichia coli KTE191, version 2.01. It holds 12 reactions and 21 genes.

1. D-Glutamate hydro-lyase (cyclizing) (GLUHL)
   D-Glutamate <=> 5-Oxo-D-proline + Water  (cytosol)
   Genes: A13S_RS08755

2. glutamate racemase (GLUR), EC 5.1.1.3
   D-Glutamate <=> L-glutamate  (cytosol)
   Genes: 1181737.3.4910.peg

3. 4-aminobutyrate transaminase (ABTAr), EC 2.6.1.19
   4-Aminobutanoate + 2-Oxoglutarate <=> L-glutamate + Succinic semialdehyde  (cytosol)
   Genes: A13S_RS08640

4. L-Alanine Transaminase (ALATA_L), EC 2.6.1.2
   2-Oxoglutarate + L-alanine <=> L-glutamate + Pyruvate  (cytosol)
   Genes: 1181737.3.3046.peg

5. ATP:L-glutamate 1-phosphotransferase (G1PT)
   ATP + L-glutamate + proton <=> ADP + L-Glutamyl 1-phosphate  (cytosol)
   Genes: A13S_RS07260 or WP_000111269.1

6. Glutamine Synthetase (GLNS), EC 6.3.1.2
   ATP + L-glutamate + Ammonium => ADP + L-glutamine + proton + hydrogenphosphate  (cytosol)
   Genes: 1181737.3.4804_18.peg

7. glutaminase (GLUN), EC 1.4.1.13, 1.4.7.1, 3.5.1.2, 3.5.1.38, 4.3.3.6, 6.3.4.2, 6.3.5.2, 6.3.5.4, 6.3.5.5
   L-glutamine + Water => L-glutamate + Ammonium  (cytosol)
   Genes: 1181737.3.2200.peg or 1181737.3.981.peg

8. Glutamate Decarboxylase (GLUDC), EC 4.1.1.15
   L-glutamate + proton => 4-Aminobutanoate + Carbon dioxide  (cytosol)
   Genes: A13S_RS03955 or (WP_000978665.1 or WP_001295380.1)

9. L-Glutamate:NADP+ oxidoreductase (transaminating) (GLUOX), EC 1.4.1.13
   2 L-glutamate + Nicotinamide adenine dinucleotide phosphate <=> 2-Oxoglutarate + L-glutamine + proton + Nicotinamide adenine dinucleotide phosphate - reduced  (cytosol)
   Genes: (A13S_RS05530 or A13S_RS00190) and (A13S_RS05525 or A13S_RS08695)

10. glutamate synthase (NADH2) (GLUSx), EC 1.4.1.13
   2-Oxoglutarate + L-glutamine + proton + Nicotinamide adenine dinucleotide - reduced => 2 L-glutamate + Nicotinamide adenine dinucleotide  (cytosol)
   Genes: 1181737.3.3199_2.peg or 1181737.3.3338_2.peg or 1181737.3.4027_1.peg or 1181737.3.4028_2.peg

11. 1-pyrroline-5-carboxylate dehydrogenase (P5CD), EC 1.5.1.12
   1-Pyrroline-5-carboxylate + 2 Water + Nicotinamide adenine dinucleotide => L-glutamate + proton + Nicotinamide adenine dinucleotide - reduced  (cytosol)
   Genes: A13S_RS16945

12. 1-pyrroline-5-carboxylate dehydrogenase (PUTA3), EC 1.5.1.12
   L-Glutamate 5-semialdehyde + Water + Nicotinamide adenine dinucleotide => L-glutamate + 2 proton + Nicotinamide adenine dinucleotide - reduced  (cytosol)
   Genes: A13S_RS16945